One subsystem of Lactobacillus plantarum strain Nizo2877 (Tjmoutinho/Lactobacillus), a genome-scale metabolic model of Lactiplantibacillus plantarum: 9 reactions and 12 genes.
The model file names no subsystems; reactions are grouped by the subsystem or pathway that their identifiers have in BiGG, VMH, KEGG or MetaCyc, so a group may be only a fragment of its pathway.

- ATP + Mevalonic acid <=> ADP + H+ + 5-phosphomevalonate in the cytosol. ATP:(R)-mevalonate 5-phosphotransferase (EC 2.7.1.36), encoded by 1590_._155_._peg_._2742 or (1590_._155_._peg_._267 or 1590_._155_._peg_._470 or 1590_._155_._peg_._847).
- ATP + H+ + 5-phosphomevalonate <=> ADP + 5-diphosphomevalonate in the cytosol. ATP:(R)-5-phosphomevalonate phosphotransferase (EC 2.7.4.2), encoded by 1590_._155_._peg_._2740.
- ATP + 5-diphosphomevalonate => ADP + Phosphate + CO2 + Isopentenyldiphosphate in the cytosol. ATP:(R)-5-diphosphomevalonate carboxy-lyase (adding ATP; isopentenyl-diphosphate-forming) (EC 4.1.1.33), encoded by 1590_._155_._peg_._2741.
- Isopentenyldiphosphate + Farnesyldiphosphate => PPi + H+ + Geranylgeranyl diphosphate in the cytosol. trans,trans-Farnesyl-diphosphate:isopentenyl-diphosphate farnesyltranstransferase (EC 2.5.1.29), encoded by 1590_._155_._peg_._1619 or 1590_._155_._peg_._1620.
- Isopentenyldiphosphate <=> DMAPP in the cytosol. Isopentenyl-diphosphate delta3-delta2-isomerase (EC 5.3.3.2), encoded by 1590_._155_._peg_._2739.
- Isopentenyldiphosphate + DMAPP => PPi + H+ + Geranyldiphosphate in the cytosol. Dimethylallyl-diphosphate:isopentenyl-diphosphate (EC 2.5.1.1), encoded by 1590_._155_._peg_._2620.
- Isopentenyldiphosphate + Geranyldiphosphate => PPi + H+ + Farnesyldiphosphate in the cytosol. Geranyl-diphosphate:isopentenyl-diphosphate geranyltrans-transferase (EC 2.5.1.10), encoded by 1590_._155_._peg_._2620 or 1590_._155_._peg_._2620.
- 8 Isopentenyldiphosphate + Farnesyldiphosphate <=> 8 PPi + 8 H+ + Bactoprenyl diphosphate in the cytosol. Undecaprenyl diphosphate synthase (EC 2.5.1.31), encoded by 1590_._155_._peg_._3015.
- 2 NAD + CoA + Mevalonic acid <=> 2 NADH + 2 H+ + HMG-CoA in the cytosol. (R)-Mevalonate:NAD+ oxidoreductase (CoA-acetylating) (EC 1.1.1.88), encoded by 1590_._155_._peg_._695.

Subsystem: Terpenoid backbone biosynthesis